Pathway: Caprolactam degradation - Azoarcus sp. KH32C
KEGG pathway aza00930
Organism: Azoarcus sp. KH32C (Prokaryotes > Bacteria > Betaproteobacteria > Azoarcus)
Genes are placed on KEGG's reference pathway by orthology. The organism may not use every step.
Class: Metabolism > Xenobiotics biodegradation and metabolism

Reactions:
  Adipyl-CoA => 5-Carboxy-2-pentenoyl-CoA. Adipyl-CoA + FAD <=> 5-Carboxy-2-pentenoyl-CoA + FADH2 (R06943, EC 1.3.99.-). Catalysed by acyl-CoA dehydrogenase: AZKH_3416.
  5-Carboxy-2-pentenoyl-CoA => (3S)-3-Hydroxyadipyl-CoA. 5-Carboxy-2-pentenoyl-CoA + H2O <=> (3S)-3-Hydroxyadipyl-CoA (R06942, EC 4.2.1.17). Catalysed by enoyl-CoA hydratase: AZKH_0739, abmC (AZKH_1857), AZKH_3414; 3-hydroxyacyl-CoA dehydrogenase / enoyl-CoA hydratase / 3-hydroxybutyryl-CoA epimerase: fadB (AZKH_4266), AZKH_p0353.
  (3S)-3-Hydroxyadipyl-CoA => 3-Oxoadipyl-CoA. (3S)-3-Hydroxyadipyl-CoA + NAD+ <=> 3-Oxoadipyl-CoA + NADH + H+ (R06941, EC 1.1.1.35). Catalysed by 3-hydroxyacyl-CoA dehydrogenase / enoyl-CoA hydratase / 3-hydroxybutyryl-CoA epimerase: fadB, AZKH_p0353.
